Reactions with no subsystem in an organism or community that the file does not name
Subsystem of bin26.mdl (vicru93/Community-scale-metabolic-modelling-in-AD), a genome-scale metabolic model of an organism or community that the file does not name. It holds 77 reactions and 233 genes.

1. [Acyl-carrier-protein] acetyltransferase (rxn05457_c0)
   CoA + Myristoyl-ACP ⇌ Myristoyl-CoA + ACP  (cytosol)
   Genes: bin26.fa_assembly.RAST.CDS.2042 and bin26.fa_assembly.RAST.CDS.2042_mRNA
   MetaNetX MNXR123649

2. myristoyl-glycerol-3-phosphate O-acyltransferase (rxn10203_c0), EC 2.3.1.15
   Glycerol-3-phosphate + Myristoyl-CoA → CoA + 1-tetradecanoyl-sn-glycerol 3-phosphate  (cytosol)
   Genes: bin26.fa_assembly.RAST.CDS.1422 and bin26.fa_assembly.RAST.CDS.1422_mRNA
   MetaNetX MNXR126823

3. GramNegativeBiomass (bio1_biomass)
   0.0121667 DNA + 0.544167 Protein + 0.191167 mRNA + 0.00160004 CoA + 0.00160004 ACP + 0.00160004 NAD + 0.00160004 NADP + 0.00160004 K+ + 0.00160004 Mg + 0.00160004 fe3 + 0.00160004 Ca2+ + 0.00160004 Cl- + 0.00160004 Co2+ + 0.00160004 Cu2+ + 0.00160004 FAD + 0.00160004 Fe2+ + 0.00160004 Mn2+ + 0.00160004 Sulfate + 0.00160004 Zn2+ + 0.00160004 Pyridoxal phosphate + 0.00160004 Riboflavin + 0.00160004 S-Adenosyl-L-methionine + 0.00160004 10-Formyltetrahydrofolate + 0.00160004 Tetrahydrofolate + 0.00160004 5-Methyltetrahydrofolate + 0.00160004 GSH + 0.00160004 Heme + 0.00160004 Siroheme + 0.00160004 Spermidine + 0.00160004 Putrescine + 0.00160004 TPP + 0.00160004 Ubiquinone-8 + 0.00160004 2-Demethylmenaquinone 8 + 0.00160004 Menaquinone 8 + 0.00160004 Calomide + 0.0248035 Stearoylcardiolipin (B. subtilis) + 0.0248035 Phosphatidylglycerol dioctadecanoyl + 0.0248035 phosphatidylethanolamine dioctadecanoyl + 0.0320793 Lauroyl-KDO2-lipid IV(A) + 0.0320793 Bactoprenyl diphosphate + 0.0320793 Peptidoglycan polymer (n subunits) + 40 ATP + 40 H2O → 0.00160004 apo-ACP + 39.9984 Phosphate + 0.00160004 Dimethylbenzimidazole + 0.00160004 Cobinamide + 0.0320793 Peptidoglycan polymer (n-1 subunits) + 40 ADP + 40 H+ + Biomass  (cytosol)

4. Peptidoglycan subunit synthesis (rxn10199_c0)
   Undecaprenyl-diphospho-N-acetylmuramoyl--N-acetylglucosamine-L-ala-D-glu-meso-2-6-diaminopimeloyl-D-ala-D-ala + Peptidoglycan polymer (n-1 subunits) ⇌ Bactoprenyl diphosphate + Peptidoglycan polymer (n subunits)  (cytosol)
   Genes: bin26.fa_assembly.RAST.CDS.1629
   MetaNetX MNXR136199

5. isohexadecanoyl-CDPdiacylglycerol-serine O-phosphatidyltransferase (rxn10231_c0), EC 2.7.8.8
   L-Serine + CDP-1,2-diisohexadecanoylglycerol → CMP + 2 H+ + Diisohexadecanoylphosphatidylserine  (cytosol)
   Genes: bin26.fa_assembly.RAST.CDS.1495_mRNA and bin26.fa_assembly.RAST.CDS.644 and bin26.fa_assembly.RAST.CDS.1495 and bin26.fa_assembly.RAST.CDS.644_mRNA
   MetaNetX MNXR136227

6. isohexadecanoyl-phosphatidylserine decarboxylase (rxn10237_c0), EC 4.1.1.65
   2 H+ + Diisohexadecanoylphosphatidylserine → CO2 + Diisohexadecanoylphosphatidylethanolamine  (cytosol)
   Genes: bin26.fa_assembly.RAST.CDS.1496 and bin26.fa_assembly.RAST.CDS.1496_mRNA
   MetaNetX MNXR136233

7. isopentadecanoyl-CDPdiacylglycerol:sn-glycerol-3-phosphate 3-phosphatidyltransferase (rxn10262_c0), EC 2.7.8.5
   Glycerol-3-phosphate + CDP-1,2-diisopentadecanoylglycerol ⇌ CMP + Diisopentadecanoylphosphatidylglycerophosphate  (cytosol)
   Genes: bin26.fa_assembly.RAST.CDS.1977_mRNA and bin26.fa_assembly.RAST.CDS.1432_mRNA and bin26.fa_assembly.RAST.CDS.1432 and bin26.fa_assembly.RAST.CDS.1977
   MetaNetX MNXR136258

8. anteisopentadecanoyl-glycerol-3-phosphate O-acyltransferase (rxn10209_c0), EC 2.3.1.15
   Glycerol-3-phosphate + fa4coa → CoA + 1-anteisopentadecanoyl-sn-glycerol 3-phosphate  (cytosol)
   Genes: bin26.fa_assembly.RAST.CDS.1422 and bin26.fa_assembly.RAST.CDS.1422_mRNA
   MetaNetX MNXR136206

9. isoheptadecanoyl-glycerol-3-phosphate O-acyltransferase (rxn10205_c0), EC 2.3.1.15
   Glycerol-3-phosphate + fa11coa → CoA + 1-isoheptadecanoyl-sn-glycerol 3-phosphate  (cytosol)
   Genes: bin26.fa_assembly.RAST.CDS.1422 and bin26.fa_assembly.RAST.CDS.1422_mRNA
   MetaNetX MNXR136202

10. isotetradecanoyl-CDPdiacylglycerol-serine O-phosphatidyltransferase (rxn10228_c0), EC 2.7.8.8
   L-Serine + CDP-1,2-diisotetradecanoylglycerol → CMP + 2 H+ + Diisotetradecanoylphosphatidylserine  (cytosol)
   Genes: bin26.fa_assembly.RAST.CDS.1495_mRNA and bin26.fa_assembly.RAST.CDS.644 and bin26.fa_assembly.RAST.CDS.1495 and bin26.fa_assembly.RAST.CDS.644_mRNA
   MetaNetX MNXR136224

11. isotetradecanoyl-phosphatidylserine decarboxylase (rxn10234_c0), EC 4.1.1.65
   2 H+ + Diisotetradecanoylphosphatidylserine → CO2 + Diisotetradecanoylphosphatidylethanolamine  (cytosol)
   Genes: bin26.fa_assembly.RAST.CDS.1496 and bin26.fa_assembly.RAST.CDS.1496_mRNA
   MetaNetX MNXR136230

12. Methyltransferase (rxn11944_c0), EC 2.1.1.-
   S-Adenosyl-L-methionine + Tetrahydropteroyltri-L-glutamate → S-Adenosyl-homocysteine + H+ + 5-Methyltetrahydropteroyltri-L-glutamate  (cytosol)
   Genes: bin26.fa_assembly.RAST.CDS.198_mRNA and bin26.fa_assembly.RAST.CDS.198
   MetaNetX MNXR136766

13. anteisoheptadecanoyl-Diacylglycerol kinase (rxn10254_c0), EC 2.7.1.107
   ATP + 1,2-Dianteisoheptadecanoyl-sn-glycerol ⇌ ADP + 1,2-dianteisoheptadecanoyl-sn-glycerol 3-phosphate  (cytosol)
   Genes: bin26.fa_assembly.RAST.CDS.528 and bin26.fa_assembly.RAST.CDS.528_mRNA
   MetaNetX MNXR136250

14. Gly-Phe aminopeptidase (rxn12846_c0), EC 3.4.11.2
   H2O + Gly-Phe ⇌ Glycine + L-Phenylalanine  (cytosol)
   Genes: (bin26.fa_assembly.RAST.CDS.1761_mRNA and bin26.fa_assembly.RAST.CDS.1761) or (bin26.fa_assembly.RAST.CDS.1173_mRNA and bin26.fa_assembly.RAST.CDS.1173)
   MetaNetX MNXR100357

15. aminopeptidase (rxn12641_c0), EC 3.4.13.18
   H2O + L-alanylglycine ⇌ Glycine + L-Alanine  (cytosol)
   Genes: (bin26.fa_assembly.RAST.CDS.1761_mRNA and bin26.fa_assembly.RAST.CDS.1761) or (bin26.fa_assembly.RAST.CDS.1173_mRNA and bin26.fa_assembly.RAST.CDS.1173)
   Rhea 36468; MetaNetX MNXR123346

16. Gly-Try aminopeptidase (rxn12847_c0), EC 3.4.11.2
   H2O + Gly-Tyr ⇌ Glycine + L-Tyrosine  (cytosol)
   Genes: (bin26.fa_assembly.RAST.CDS.1761_mRNA and bin26.fa_assembly.RAST.CDS.1761) or (bin26.fa_assembly.RAST.CDS.1173_mRNA and bin26.fa_assembly.RAST.CDS.1173)
   MetaNetX MNXR129847

17. aminopeptidase (rxn12646_c0), EC 3.4.13.18
   H2O + Gly-Gln ⇌ Glycine + L-Glutamine  (cytosol)
   Genes: (bin26.fa_assembly.RAST.CDS.1761_mRNA and bin26.fa_assembly.RAST.CDS.1761) or (bin26.fa_assembly.RAST.CDS.1173_mRNA and bin26.fa_assembly.RAST.CDS.1173)
   Rhea 37316; MetaNetX MNXR123351

18. Gly-Cys aminopeptidase (rxn12844_c0), EC 3.4.11.2
   H2O + Gly-Cys ⇌ Glycine + L-Cysteine  (cytosol)
   Genes: (bin26.fa_assembly.RAST.CDS.1761_mRNA and bin26.fa_assembly.RAST.CDS.1761) or (bin26.fa_assembly.RAST.CDS.1173_mRNA and bin26.fa_assembly.RAST.CDS.1173)
   MetaNetX MNXR137157

19. Protein synthesis (B. subtilis) (rxn05296_c0)
   0.388589 L-Glutamate + 27.685 H2O + 35.595 ATP + 0.904338 Glycine + 0.759012 L-Alanine + 0.506271 L-Lysine + 0.356206 L-Aspartate + 0.437557 L-Arginine + 0.388589 L-Glutamine + 0.318295 L-Serine + 0.226677 L-Methionine + 0.0837204 L-Tryptophan + 0.274066 L-Phenylalanine + 0.21404 L-Tyrosine + 0.135058 L-Cysteine + 0.665814 L-Leucine + 0.140587 L-Histidine + 0.326983 L-Proline + 0.356206 L-Asparagine + 0.624744 L-Valine + 0.374372 L-Threonine + 0.428869 L-Isoleucine → Protein + 35.595 ADP + 35.595 Phosphate + 35.595 H+  (cytosol)
   Genes: bin26.fa_assembly.RAST.CDS.1591_mRNA and bin26.fa_assembly.RAST.CDS.915_mRNA and bin26.fa_assembly.RAST.CDS.1593_mRNA and bin26.fa_assembly.RAST.CDS.334_mRNA and bin26.fa_assembly.RAST.CDS.513_mRNA and bin26.fa_assembly.RAST.CDS.1709 and bin26.fa_assembly.RAST.CDS.633 and bin26.fa_assembly.RAST.CDS.1335 and bin26.fa_assembly.RAST.CDS.724 and bin26.fa_assembly.RAST.CDS.30_mRNA and bin26.fa_assembly.RAST.CDS.498_mRNA and bin26.fa_assembly.RAST.CDS.1593 and bin26.fa_assembly.RAST.CDS.2034_mRNA and bin26.fa_assembly.RAST.CDS.1396_mRNA and bin26.fa_assembly.RAST.CDS.1585_mRNA and bin26.fa_assembly.RAST.CDS.1618 and bin26.fa_assembly.RAST.CDS.2100_mRNA and bin26.fa_assembly.RAST.CDS.1695 and bin26.fa_assembly.RAST.CDS.1757 and bin26.fa_assembly.RAST.CDS.1163_mRNA and bin26.fa_assembly.RAST.CDS.1906 and bin26.fa_assembly.RAST.CDS.1594_mRNA and bin26.fa_assembly.RAST.CDS.914 and bin26.fa_assembly.RAST.CDS.1088 and bin26.fa_assembly.RAST.CDS.1708 and bin26.fa_assembly.RAST.CDS.1584_mRNA and bin26.fa_assembly.RAST.CDS.1587 and bin26.fa_assembly.RAST.CDS.956_mRNA and bin26.fa_assembly.RAST.CDS.1588_mRNA and bin26.fa_assembly.RAST.CDS.29 and bin26.fa_assembly.RAST.CDS.2153_mRNA and bin26.fa_assembly.RAST.CDS.75 and bin26.fa_assembly.RAST.CDS.29_mRNA and bin26.fa_assembly.RAST.CDS.826 and bin26.fa_assembly.RAST.CDS.915 and bin26.fa_assembly.RAST.CDS.939_mRNA and bin26.fa_assembly.RAST.CDS.1583 and bin26.fa_assembly.RAST.CDS.906 and bin26.fa_assembly.RAST.CDS.633_mRNA and bin26.fa_assembly.RAST.CDS.956 and bin26.fa_assembly.RAST.CDS.1592 and bin26.fa_assembly.RAST.CDS.1586_mRNA and bin26.fa_assembly.RAST.CDS.1824 and bin26.fa_assembly.RAST.CDS.724_mRNA and bin26.fa_assembly.RAST.CDS.30 and bin26.fa_assembly.RAST.CDS.857 and bin26.fa_assembly.RAST.CDS.2035_mRNA and bin26.fa_assembly.RAST.CDS.1756_mRNA and bin26.fa_assembly.RAST.CDS.2080 and bin26.fa_assembly.RAST.CDS.1176 and bin26.fa_assembly.RAST.CDS.1620 and bin26.fa_assembly.RAST.CDS.1336 and bin26.fa_assembly.RAST.CDS.513 and bin26.fa_assembly.RAST.CDS.1590 and bin26.fa_assembly.RAST.CDS.2153 and bin26.fa_assembly.RAST.CDS.2080_mRNA and bin26.fa_assembly.RAST.CDS.605_mRNA and bin26.fa_assembly.RAST.CDS.2100 and bin26.fa_assembly.RAST.CDS.341_mRNA and bin26.fa_assembly.RAST.CDS.2155_mRNA and bin26.fa_assembly.RAST.CDS.77 and bin26.fa_assembly.RAST.CDS.1584 and bin26.fa_assembly.RAST.CDS.1695_mRNA and bin26.fa_assembly.RAST.CDS.1277_mRNA and bin26.fa_assembly.RAST.CDS.789_mRNA and bin26.fa_assembly.RAST.CDS.952 and bin26.fa_assembly.RAST.CDS.1590_mRNA and bin26.fa_assembly.RAST.CDS.2035 and bin26.fa_assembly.RAST.CDS.341 and bin26.fa_assembly.RAST.CDS.75_mRNA and bin26.fa_assembly.RAST.CDS.32_mRNA and bin26.fa_assembly.RAST.CDS.936_mRNA and bin26.fa_assembly.RAST.CDS.1150 and bin26.fa_assembly.RAST.CDS.1620_mRNA and bin26.fa_assembly.RAST.CDS.1824_mRNA and bin26.fa_assembly.RAST.CDS.1713_mRNA and bin26.fa_assembly.RAST.CDS.1588 and bin26.fa_assembly.RAST.CDS.499 and bin26.fa_assembly.RAST.CDS.1756 and bin26.fa_assembly.RAST.CDS.499_mRNA and bin26.fa_assembly.RAST.CDS.1589 and bin26.fa_assembly.RAST.CDS.1088_mRNA and bin26.fa_assembly.RAST.CDS.952_mRNA and bin26.fa_assembly.RAST.CDS.1594 and bin26.fa_assembly.RAST.CDS.1396 and bin26.fa_assembly.RAST.CDS.1585 and bin26.fa_assembly.RAST.CDS.906_mRNA and bin26.fa_assembly.RAST.CDS.2034 and bin26.fa_assembly.RAST.CDS.1755 and bin26.fa_assembly.RAST.CDS.1758 and bin26.fa_assembly.RAST.CDS.77_mRNA and bin26.fa_assembly.RAST.CDS.2155 and bin26.fa_assembly.RAST.CDS.1589_mRNA and bin26.fa_assembly.RAST.CDS.31 and bin26.fa_assembly.RAST.CDS.1642_mRNA and bin26.fa_assembly.RAST.CDS.1713 and bin26.fa_assembly.RAST.CDS.1587_mRNA and bin26.fa_assembly.RAST.CDS.2120 and bin26.fa_assembly.RAST.CDS.32 and bin26.fa_assembly.RAST.CDS.322 and bin26.fa_assembly.RAST.CDS.497_mRNA and bin26.fa_assembly.RAST.CDS.1642 and bin26.fa_assembly.RAST.CDS.1583_mRNA and bin26.fa_assembly.RAST.CDS.1764_mRNA and bin26.fa_assembly.RAST.CDS.914_mRNA and bin26.fa_assembly.RAST.CDS.1781_mRNA and bin26.fa_assembly.RAST.CDS.936 and bin26.fa_assembly.RAST.CDS.497 and bin26.fa_assembly.RAST.CDS.1525 and bin26.fa_assembly.RAST.CDS.1525_mRNA and bin26.fa_assembly.RAST.CDS.31_mRNA and bin26.fa_assembly.RAST.CDS.511 and bin26.fa_assembly.RAST.CDS.1592_mRNA and bin26.fa_assembly.RAST.CDS.1764 and bin26.fa_assembly.RAST.CDS.1318_mRNA and bin26.fa_assembly.RAST.CDS.1781 and bin26.fa_assembly.RAST.CDS.1163 and bin26.fa_assembly.RAST.CDS.1926_mRNA and bin26.fa_assembly.RAST.CDS.1318 and bin26.fa_assembly.RAST.CDS.826_mRNA and bin26.fa_assembly.RAST.CDS.364_mRNA and bin26.fa_assembly.RAST.CDS.1926 and bin26.fa_assembly.RAST.CDS.321 and bin26.fa_assembly.RAST.CDS.364 and bin26.fa_assembly.RAST.CDS.605 and bin26.fa_assembly.RAST.CDS.498 and bin26.fa_assembly.RAST.CDS.1591 and bin26.fa_assembly.RAST.CDS.789 and bin26.fa_assembly.RAST.CDS.1089_mRNA and bin26.fa_assembly.RAST.CDS.1277 and bin26.fa_assembly.RAST.CDS.939 and bin26.fa_assembly.RAST.CDS.1150_mRNA and bin26.fa_assembly.RAST.CDS.1089 and bin26.fa_assembly.RAST.CDS.1586 and bin26.fa_assembly.RAST.CDS.334 and bin26.fa_assembly.RAST.CDS.1757_mRNA
   MetaNetX MNXR134852

20. Gly-Leu aminopeptidase (rxn12845_c0), EC 3.4.11.2
   H2O + Gly-Leu ⇌ Glycine + L-Leucine  (cytosol)
   Genes: (bin26.fa_assembly.RAST.CDS.1761_mRNA and bin26.fa_assembly.RAST.CDS.1761) or (bin26.fa_assembly.RAST.CDS.1173_mRNA and bin26.fa_assembly.RAST.CDS.1173)
   MetaNetX MNXR100349

21. aminopeptidase (rxn12635_c0), EC 3.4.13.18
   H2O + Gly-Met ⇌ Glycine + L-Methionine  (cytosol)
   Genes: (bin26.fa_assembly.RAST.CDS.1761_mRNA and bin26.fa_assembly.RAST.CDS.1761) or (bin26.fa_assembly.RAST.CDS.1173_mRNA and bin26.fa_assembly.RAST.CDS.1173)
   Rhea 37324; MetaNetX MNXR123343

22. methionyl aminopeptidase (rxn12645_c0)
   H2O + gly-asn-L ⇌ Glycine + L-Asparagine  (cytosol)
   Genes: (bin26.fa_assembly.RAST.CDS.1761_mRNA and bin26.fa_assembly.RAST.CDS.1761) or (bin26.fa_assembly.RAST.CDS.1173_mRNA and bin26.fa_assembly.RAST.CDS.1173)
   MetaNetX MNXR137145

23. methionyl aminopeptidase (rxn12636_c0)
   H2O + H+ + met-L-ala-L ⇌ L-Alanine + L-Methionine  (cytosol)
   Genes: (bin26.fa_assembly.RAST.CDS.1761_mRNA and bin26.fa_assembly.RAST.CDS.1761) or (bin26.fa_assembly.RAST.CDS.1173_mRNA and bin26.fa_assembly.RAST.CDS.1173)
   MetaNetX MNXR137141

24. methionyl aminopeptidase (rxn12644_c0)
   H2O + ala-L-Thr-L ⇌ L-Alanine + L-Threonine  (cytosol)
   Genes: (bin26.fa_assembly.RAST.CDS.1761_mRNA and bin26.fa_assembly.RAST.CDS.1761) or (bin26.fa_assembly.RAST.CDS.1173_mRNA and bin26.fa_assembly.RAST.CDS.1173)
   MetaNetX MNXR137144

25. aminopeptidase (rxn12639_c0), EC 3.4.13.18
   H2O + Ala-Gln ⇌ L-Alanine + L-Glutamine  (cytosol)
   Genes: bin26.fa_assembly.RAST.CDS.1173_mRNA and bin26.fa_assembly.RAST.CDS.1173
   Rhea 37276; MetaNetX MNXR123345

26. methionyl aminopeptidase (rxn12640_c0)
   H2O + ala-L-glu-L ⇌ L-Glutamate + L-Alanine  (cytosol)
   Genes: (bin26.fa_assembly.RAST.CDS.1761_mRNA and bin26.fa_assembly.RAST.CDS.1761) or (bin26.fa_assembly.RAST.CDS.1173_mRNA and bin26.fa_assembly.RAST.CDS.1173)
   MetaNetX MNXR137143

27. aminopeptidase (rxn12633_c0), EC 3.4.13.18
   H2O + ala-L-asp-L ⇌ L-Alanine + L-Aspartate  (cytosol)
   Genes: (bin26.fa_assembly.RAST.CDS.1761_mRNA and bin26.fa_assembly.RAST.CDS.1761) or (bin26.fa_assembly.RAST.CDS.1173_mRNA and bin26.fa_assembly.RAST.CDS.1173)
   Rhea 37268; MetaNetX MNXR123344

28. aminopeptidase (rxn12642_c0), EC 3.4.13.18
   H2O + Ala-His ⇌ L-Alanine + L-Histidine  (cytosol)
   Genes: (bin26.fa_assembly.RAST.CDS.1761_mRNA and bin26.fa_assembly.RAST.CDS.1761) or (bin26.fa_assembly.RAST.CDS.1173_mRNA and bin26.fa_assembly.RAST.CDS.1173)
   Rhea 37284; MetaNetX MNXR142490, MNXR123347

29. 5-methyl-3-hydroxy-hexanoyl-ACP hydro-lyase (rxn05386_c0), EC 4.2.1.0
   5-methyl-3-hydroxy-hexanoyl-ACP ⇌ H2O + 5-methyl-trans-hex-2-enoyl-ACP  (cytosol)
   Genes: bin26.fa_assembly.RAST.CDS.217_mRNA and bin26.fa_assembly.RAST.CDS.217
   MetaNetX MNXR134883

30. 7-methyl-3-hydroxy-octanoyl-ACP hydro-lyase (rxn05390_c0), EC 4.2.1.0
   7-methyl-3-hydroxy-octanoyl-ACP ⇌ H2O + 7-methyl-trans-oct-2-enoyl-ACP  (cytosol)
   Genes: bin26.fa_assembly.RAST.CDS.217_mRNA and bin26.fa_assembly.RAST.CDS.217
   MetaNetX MNXR134887

31. anteisopentadecanoyl-CDPdiacylglycerol-serine O-phosphatidyltransferase (rxn10230_c0), EC 2.7.8.8
   L-Serine + CDP-1,2-dianteisopentadecanoylglycerol → CMP + 2 H+ + Dianteisopentadecanoylphosphatidylserine  (cytosol)
   Genes: bin26.fa_assembly.RAST.CDS.1495_mRNA and bin26.fa_assembly.RAST.CDS.644 and bin26.fa_assembly.RAST.CDS.1495 and bin26.fa_assembly.RAST.CDS.644_mRNA
   MetaNetX MNXR136226

32. anteisopentadecanoyl-phosphatidylserine decarboxylase (rxn10236_c0), EC 4.1.1.65
   2 H+ + Dianteisopentadecanoylphosphatidylserine → CO2 + Dianteisopentadecanoylphosphatidylethanolamine  (cytosol)
   Genes: bin26.fa_assembly.RAST.CDS.1496 and bin26.fa_assembly.RAST.CDS.1496_mRNA
   MetaNetX MNXR136232

33. UTP:pyruvate 2-O-phosphotransferase (rxn00460_c0), EC 2.7.1.40
   Pyruvate + UTP → UDP + Phosphoenolpyruvate + H+  (cytosol)
   Genes: bin26.fa_assembly.RAST.CDS.320_mRNA and bin26.fa_assembly.RAST.CDS.320 and bin26.fa_assembly.RAST.CDS.319
   Rhea 56951; KEGG R00659; MetaNetX MNXR103372

34. NAD kinase (dTTP) (rxn10060_c0), EC 2.7.1.23
   NAD + TTP → NADP + H+ + dTDP  (cytosol)
   Genes: bin26.fa_assembly.RAST.CDS.612_mRNA and bin26.fa_assembly.RAST.CDS.612
   MetaNetX MNXR142368

35. methionyl aminopeptidase (rxn12638_c0)
   H2O + gly-pro-L → Glycine + L-Proline  (cytosol)
   Genes: (bin26.fa_assembly.RAST.CDS.1761_mRNA and bin26.fa_assembly.RAST.CDS.1761) or (bin26.fa_assembly.RAST.CDS.1173_mRNA and bin26.fa_assembly.RAST.CDS.1173)
   MetaNetX MNXR137142

36. anteisopentadecanoyl-CDPdiacylglycerol:sn-glycerol-3-phosphate 3-phosphatidyltransferase (rxn10263_c0), EC 2.7.8.5
   Glycerol-3-phosphate + CDP-1,2-dianteisopentadecanoylglycerol ⇌ CMP + Dianteisopentadecanoylphosphatidylglycerophosphate  (cytosol)
   Genes: bin26.fa_assembly.RAST.CDS.1977_mRNA and bin26.fa_assembly.RAST.CDS.1432_mRNA and bin26.fa_assembly.RAST.CDS.1432 and bin26.fa_assembly.RAST.CDS.1977
   MetaNetX MNXR136259

37. isopentadecanoyl-Diacylglycerol kinase (rxn10256_c0), EC 2.7.1.107
   ATP + 1,2-Diisopentadecanoyl-sn-glycerol ⇌ ADP + 1,2-diisopentadecanoyl-sn-glycerol 3-phosphate  (cytosol)
   Genes: bin26.fa_assembly.RAST.CDS.528 and bin26.fa_assembly.RAST.CDS.528_mRNA
   MetaNetX MNXR136252

38. isopentadecanoyl-glycerol-3-phosphate O-acyltransferase (rxn10208_c0), EC 2.3.1.15
   Glycerol-3-phosphate + fa3coa → CoA + 1-isopentadecanoyl-sn-glycerol 3-phosphate  (cytosol)
   Genes: bin26.fa_assembly.RAST.CDS.1422 and bin26.fa_assembly.RAST.CDS.1422_mRNA
   MetaNetX MNXR136205

39. Acetyl-CoA:carbon-dioxide ligase (ADP-forming) (rxn06673_c0), EC 6.4.1.2
   Acetyl-CoA + Carboxybiotin-carboxyl-carrier protein → Malonyl-CoA + Holo-[carboxylase]  (cytosol)
   Genes: bin26.fa_assembly.RAST.CDS.221 and bin26.fa_assembly.RAST.CDS.221_mRNA and bin26.fa_assembly.RAST.CDS.220 and bin26.fa_assembly.RAST.CDS.220_mRNA and bin26.fa_assembly.RAST.CDS.1684
   Rhea 54731; KEGG R04386; MetaNetX MNXR95220

40. 11-methyl-3-hydroxy-dodecanoyl-ACP hydro-lyase (rxn05398_c0), EC 4.2.1.0
   11-methyl-3-hydroxy-dodecanoyl-ACP ⇌ H2O + 11-methyl-trans-dodec-2-enoyl-ACP  (cytosol)
   Genes: bin26.fa_assembly.RAST.CDS.217_mRNA and bin26.fa_assembly.RAST.CDS.217
   MetaNetX MNXR134895

41. isohexadecanoyl-CDPdiacylglycerol:sn-glycerol-3-phosphate 3-phosphatidyltransferase (rxn10264_c0), EC 2.7.8.5
   Glycerol-3-phosphate + CDP-1,2-diisohexadecanoylglycerol ⇌ CMP + Diisohexadecanoylphosphatidylglycerophosphate  (cytosol)
   Genes: bin26.fa_assembly.RAST.CDS.1977_mRNA and bin26.fa_assembly.RAST.CDS.1432_mRNA and bin26.fa_assembly.RAST.CDS.1432 and bin26.fa_assembly.RAST.CDS.1977
   MetaNetX MNXR136260

42. anteisoheptadecanoyl-CDPdiacylglycerol-serine O-phosphatidyltransferase (rxn10227_c0), EC 2.7.8.8
   L-Serine + CDP-1,2-dianteisoheptadecanoylglycerol → CMP + 2 H+ + Dianteisoheptadecanoylphosphatidylserine  (cytosol)
   Genes: bin26.fa_assembly.RAST.CDS.1495_mRNA and bin26.fa_assembly.RAST.CDS.644 and bin26.fa_assembly.RAST.CDS.1495 and bin26.fa_assembly.RAST.CDS.644_mRNA
   MetaNetX MNXR136223

43. anteisoheptadecanoyl-phosphatidylserine decarboxylase (rxn10233_c0), EC 4.1.1.65
   2 H+ + Dianteisoheptadecanoylphosphatidylserine → CO2 + Dianteisoheptadecanoylphosphatidylethanolamine  (cytosol)
   Genes: bin26.fa_assembly.RAST.CDS.1496 and bin26.fa_assembly.RAST.CDS.1496_mRNA
   MetaNetX MNXR136229

44. 14-methyl-3-hydroxy-hexa-decanoyl-ACP hydro-lyase (rxn05381_c0), EC 4.2.1.0
   14-methyl-3-hydroxy-hexa-decanoyl-ACP ⇌ H2O + 14-methyl-trans-hexa-dec-2-enoyl-ACP  (cytosol)
   Genes: bin26.fa_assembly.RAST.CDS.217_mRNA and bin26.fa_assembly.RAST.CDS.217
   MetaNetX MNXR134878

45. aminopeptidase (rxn12643_c0), EC 3.4.13.18
   H2O + Ala-Leu → L-Alanine + L-Leucine  (cytosol)
   Genes: (bin26.fa_assembly.RAST.CDS.1761_mRNA and bin26.fa_assembly.RAST.CDS.1761) or (bin26.fa_assembly.RAST.CDS.1173_mRNA and bin26.fa_assembly.RAST.CDS.1173)
   Rhea 37292; MetaNetX MNXR123348

46. CTP:pyruvate 2-O-phosphotransferase (rxn00411_c0), EC 2.7.1.40
   Pyruvate + CTP → Phosphoenolpyruvate + H+ + CDP  (cytosol)
   Genes: bin26.fa_assembly.RAST.CDS.320_mRNA and bin26.fa_assembly.RAST.CDS.320 and bin26.fa_assembly.RAST.CDS.319
   Rhea 56955; KEGG R00572; MetaNetX MNXR103373

47. 15-methyl-3-hydroxy-hexa-decanoyl-ACP hydro-lyase (rxn05406_c0), EC 4.2.1.0
   15-methyl-3-hydroxy-hexa-decanoyl-ACP ⇌ H2O + 15-methyl-trans-hexa-dec-2-enoyl-ACP  (cytosol)
   Genes: bin26.fa_assembly.RAST.CDS.217_mRNA and bin26.fa_assembly.RAST.CDS.217
   MetaNetX MNXR134903

48. dTDP-6-deoxy-L-mannose:NADP+ 4-oxidoreductase (rxn03269_c0), EC 1.1.1.133
   NADP + GDP-L-rhamnose ⇌ NADPH + H+ + GDP-4-oxo-L-rhamnose  (cytosol)
   Genes: bin26.fa_assembly.RAST.CDS.1262 and bin26.fa_assembly.RAST.CDS.1262_mRNA
   MetaNetX MNXR134473

49. isohexadecanoyl-Diacylglycerol kinase (rxn10258_c0), EC 2.7.1.107
   ATP + 1,2-Diisohexadecanoyl-sn-glycerol → ADP + 1,2-diisohexadecanoyl-sn-glycerol 3-phosphate  (cytosol)
   Genes: bin26.fa_assembly.RAST.CDS.528 and bin26.fa_assembly.RAST.CDS.528_mRNA
   MetaNetX MNXR136254

50. NADH:hydrogen-peroxide oxidoreductase (rxn00066_c0), EC 1.11.1.1
   NADH + H2O2 + H+ → 2 H2O + NAD  (cytosol)
   Genes: bin26.fa_assembly.RAST.CDS.586 and bin26.fa_assembly.RAST.CDS.586_mRNA and bin26.fa_assembly.RAST.CDS.587 and bin26.fa_assembly.RAST.CDS.587_mRNA
   Rhea 18512; KEGG R00090; MetaNetX MNXR101879

51. isoheptadecanoyl-Diacylglycerol kinase (rxn10253_c0), EC 2.7.1.107
   ATP + 1,2-Diisoheptadecanoyl-sn-glycerol ⇌ ADP + 1,2-diisoheptadecanoyl-sn-glycerol 3-phosphate  (cytosol)
   Genes: bin26.fa_assembly.RAST.CDS.528 and bin26.fa_assembly.RAST.CDS.528_mRNA
   MetaNetX MNXR136249

52. isotetradecanoyl-glycerol-3-phosphate O-acyltransferase (rxn10207_c0), EC 2.3.1.15
   Glycerol-3-phosphate + fa1coa → CoA + 1-isotetradecanoyl-sn-glycerol 3-phosphate  (cytosol)
   Genes: bin26.fa_assembly.RAST.CDS.1422 and bin26.fa_assembly.RAST.CDS.1422_mRNA
   MetaNetX MNXR136204

53. 10-methyl-3-hydroxy-dodecanoyl-ACP hydro-lyase (rxn05373_c0), EC 4.2.1.0
   10-methyl-3-hydroxy-dodecanoyl-ACP ⇌ H2O + 10-methyl-trans-dodec-2-enoyl-ACP  (cytosol)
   Genes: bin26.fa_assembly.RAST.CDS.217_mRNA and bin26.fa_assembly.RAST.CDS.217
   MetaNetX MNXR134870

54. isohexadecanoyl-glycerol-3-phosphate O-acyltransferase (rxn10210_c0), EC 2.3.1.15
   Glycerol-3-phosphate + fa6coa → CoA + 1-isohexadecanoyl-sn-glycerol 3-phosphate  (cytosol)
   Genes: bin26.fa_assembly.RAST.CDS.1422 and bin26.fa_assembly.RAST.CDS.1422_mRNA
   MetaNetX MNXR136207

55. anteisopentadecanoyl-Diacylglycerol kinase (rxn10257_c0), EC 2.7.1.107
   ATP + 1,2-Dianteisopentadecanoyl-sn-glycerol ⇌ ADP + 1,2-dianteisopentadecanoyl-sn-glycerol 3-phosphate  (cytosol)
   Genes: bin26.fa_assembly.RAST.CDS.528 and bin26.fa_assembly.RAST.CDS.528_mRNA
   MetaNetX MNXR136253

56. DNA synthesis (rxn05294_c0)
   0.516638 dATP + 0.516638 dGTP + 0.516638 dCTP + 0.516638 TTP → DNA + 2.06655 PPi  (cytosol)
   Genes: bin26.fa_assembly.RAST.CDS.1677_mRNA and bin26.fa_assembly.RAST.CDS.638 and bin26.fa_assembly.RAST.CDS.1619 and bin26.fa_assembly.RAST.CDS.262 and bin26.fa_assembly.RAST.CDS.1754_mRNA and bin26.fa_assembly.RAST.CDS.849 and bin26.fa_assembly.RAST.CDS.1619_mRNA and bin26.fa_assembly.RAST.CDS.1754 and bin26.fa_assembly.RAST.CDS.1677 and bin26.fa_assembly.RAST.CDS.849_mRNA and bin26.fa_assembly.RAST.CDS.638_mRNA and bin26.fa_assembly.RAST.CDS.1374 and bin26.fa_assembly.RAST.CDS.2117_mRNA and bin26.fa_assembly.RAST.CDS.1678_mRNA and bin26.fa_assembly.RAST.CDS.1678 and bin26.fa_assembly.RAST.CDS.1118_mRNA and bin26.fa_assembly.RAST.CDS.1374_mRNA and bin26.fa_assembly.RAST.CDS.1118 and bin26.fa_assembly.RAST.CDS.365_mRNA and bin26.fa_assembly.RAST.CDS.640_mRNA and bin26.fa_assembly.RAST.CDS.1800_mRNA and bin26.fa_assembly.RAST.CDS.2117 and bin26.fa_assembly.RAST.CDS.1800 and bin26.fa_assembly.RAST.CDS.779 and bin26.fa_assembly.RAST.CDS.1113_mRNA and bin26.fa_assembly.RAST.CDS.365 and bin26.fa_assembly.RAST.CDS.183 and bin26.fa_assembly.RAST.CDS.779_mRNA and bin26.fa_assembly.RAST.CDS.183_mRNA and bin26.fa_assembly.RAST.CDS.262_mRNA and bin26.fa_assembly.RAST.CDS.640 and bin26.fa_assembly.RAST.CDS.1644 and bin26.fa_assembly.RAST.CDS.1113 and bin26.fa_assembly.RAST.CDS.263 and bin26.fa_assembly.RAST.CDS.263_mRNA and bin26.fa_assembly.RAST.CDS.1644_mRNA
   MetaNetX MNXR142134

57. isopentadecanoyl-CDPdiacylglycerol-serine O-phosphatidyltransferase (rxn10229_c0), EC 2.7.8.8
   L-Serine + CDP-1,2-diisopentadecanoylglycerol → CMP + 2 H+ + Diisopentadecanoylphosphatidylserine  (cytosol)
   Genes: bin26.fa_assembly.RAST.CDS.1495_mRNA and bin26.fa_assembly.RAST.CDS.644 and bin26.fa_assembly.RAST.CDS.1495 and bin26.fa_assembly.RAST.CDS.644_mRNA
   MetaNetX MNXR136225

58. isopentadecanoyl-phosphatidylserine decarboxylase (rxn10235_c0), EC 4.1.1.65
   2 H+ + Diisopentadecanoylphosphatidylserine → CO2 + Diisopentadecanoylphosphatidylethanolamine  (cytosol)
   Genes: bin26.fa_assembly.RAST.CDS.1496 and bin26.fa_assembly.RAST.CDS.1496_mRNA
   MetaNetX MNXR136231

59. trans-Octodec-2-enoyl-ACP hydro-lyase (rxn05462_c0), EC 4.2.1.0
   3-Hydroxyoctodecanoyl-ACP ⇌ H2O + trans-Octodec-2-enoyl-ACP  (cytosol)
   Genes: bin26.fa_assembly.RAST.CDS.217_mRNA and bin26.fa_assembly.RAST.CDS.217
   MetaNetX MNXR134957

60. isoheptadecanoyl-CDPdiacylglycerol-serine O-phosphatidyltransferase (rxn10226_c0), EC 2.7.8.8
   L-Serine + CDP-1,2-diisoheptadecanoylglycerol → CMP + 2 H+ + Diisoheptadecanoylphosphatidylserine  (cytosol)
   Genes: bin26.fa_assembly.RAST.CDS.1495_mRNA and bin26.fa_assembly.RAST.CDS.644 and bin26.fa_assembly.RAST.CDS.1495 and bin26.fa_assembly.RAST.CDS.644_mRNA
   MetaNetX MNXR136222

61. isoheptadecanoyl-phosphatidylserine decarboxylase (rxn10232_c0), EC 4.1.1.65
   2 H+ + Diisoheptadecanoylphosphatidylserine → CO2 + Diisoheptadecanoylphosphatidylethanolamine  (cytosol)
   Genes: bin26.fa_assembly.RAST.CDS.1496 and bin26.fa_assembly.RAST.CDS.1496_mRNA
   MetaNetX MNXR136228

62. anteisoheptadecanoyl-glycerol-3-phosphate O-acyltransferase (rxn10206_c0), EC 2.3.1.15
   Glycerol-3-phosphate + fa12coa → CoA + 1-anteisoheptadecanoyl-sn-glycerol 3-phosphate  (cytosol)
   Genes: bin26.fa_assembly.RAST.CDS.1422 and bin26.fa_assembly.RAST.CDS.1422_mRNA
   MetaNetX MNXR136203

63. glycerol-3-phosphate: acyl-coa acyltransferase (16:0) (rxn10202_c0), EC 2.3.1.15
   H+ + Glycerol-3-phosphate + Palmitoyl-CoA → CoA + 1-hexadecanoyl-sn-glycerol 3-phosphate  (cytosol)
   Genes: bin26.fa_assembly.RAST.CDS.1422 and bin26.fa_assembly.RAST.CDS.1422_mRNA
   MetaNetX MNXR99858

64. 4-methyl-3-hydroxy-hexanoyl-ACP hydro-lyase (rxn05361_c0), EC 4.2.1.0
   4-methyl-3-hydroxy-hexanoyl-ACP ⇌ H2O + 4-methyl-trans-hex-2-enoyl-ACP  (cytosol)
   Genes: bin26.fa_assembly.RAST.CDS.217_mRNA and bin26.fa_assembly.RAST.CDS.217
   MetaNetX MNXR134858

65. anteisoheptadecanoyl-CDPdiacylglycerol:sn-glycerol-3-phosphate 3-phosphatidyltransferase (rxn10260_c0), EC 2.7.8.5
   Glycerol-3-phosphate + CDP-1,2-dianteisoheptadecanoylglycerol ⇌ CMP + Dianteisoheptadecanoylphosphatidylglycerophosphate  (cytosol)
   Genes: bin26.fa_assembly.RAST.CDS.1977_mRNA and bin26.fa_assembly.RAST.CDS.1432_mRNA and bin26.fa_assembly.RAST.CDS.1432 and bin26.fa_assembly.RAST.CDS.1977
   MetaNetX MNXR136256

66. isoheptadecanoyl-CDPdiacylglycerol:sn-glycerol-3-phosphate 3-phosphatidyltransferase (rxn10259_c0), EC 2.7.8.5
   Glycerol-3-phosphate + CDP-1,2-diisoheptadecanoylglycerol ⇌ CMP + Diisoheptadecanoylphosphatidylglycerophosphate  (cytosol)
   Genes: bin26.fa_assembly.RAST.CDS.1977_mRNA and bin26.fa_assembly.RAST.CDS.1432_mRNA and bin26.fa_assembly.RAST.CDS.1432 and bin26.fa_assembly.RAST.CDS.1977
   MetaNetX MNXR136255

67. 6-phospho-beta-D-glucosyl-(1->4)-D-glucose 6-phosphoglucohydrolase (rxn00608_c0), EC 3.2.1.86
   H2O + cellobiose 6-phoshate → D-Glucose + D-glucose-6-phosphate  (cytosol)
   Genes: bin26.fa_assembly.RAST.CDS.510 and bin26.fa_assembly.RAST.CDS.510_mRNA
   Rhea 10775; KEGG R00839; MetaNetX MNXR96758

68. 1,4-alpha-glucan-branching enzyme (rxn05740_c0)
   Phosphate + Glycogen ⇌ Glucose-1-phosphate + glycogen(n-1)  (cytosol)
   Genes: bin26.fa_assembly.RAST.CDS.572_mRNA and bin26.fa_assembly.RAST.CDS.572 and bin26.fa_assembly.RAST.CDS.327 and bin26.fa_assembly.RAST.CDS.327_mRNA
   MetaNetX MNXR135018

69. mRNA synthesis (rxn05295_c0)
   0.524496 ATP + 0.644609 GTP + 0.400378 CTP + 0.432409 UTP → mRNA + 2.00189 PPi  (cytosol)
   Genes: bin26.fa_assembly.RAST.CDS.512 and bin26.fa_assembly.RAST.CDS.1115_mRNA and bin26.fa_assembly.RAST.CDS.2116_mRNA and bin26.fa_assembly.RAST.CDS.604 and bin26.fa_assembly.RAST.CDS.2116 and bin26.fa_assembly.RAST.CDS.2036_mRNA and bin26.fa_assembly.RAST.CDS.354 and bin26.fa_assembly.RAST.CDS.354_mRNA and bin26.fa_assembly.RAST.CDS.604_mRNA and bin26.fa_assembly.RAST.CDS.1115 and bin26.fa_assembly.RAST.CDS.1473 and bin26.fa_assembly.RAST.CDS.1473_mRNA and bin26.fa_assembly.RAST.CDS.2036 and bin26.fa_assembly.RAST.CDS.512_mRNA
   MetaNetX MNXR134851

70. isotetradecanoyl-CDPdiacylglycerol:sn-glycerol-3-phosphate 3-phosphatidyltransferase (rxn10261_c0), EC 2.7.8.5
   Glycerol-3-phosphate + CDP-1,2-diisotetradecanoylglycerol ⇌ CMP + Diisotetradecanoylphosphatidylglycerophosphate  (cytosol)
   Genes: bin26.fa_assembly.RAST.CDS.1977_mRNA and bin26.fa_assembly.RAST.CDS.1432_mRNA and bin26.fa_assembly.RAST.CDS.1432 and bin26.fa_assembly.RAST.CDS.1977
   MetaNetX MNXR136257

71. isotetradecanoyl-Diacylglycerol kinase (rxn10255_c0), EC 2.7.1.107
   ATP + 1,2-Diisotetradecanoyl-sn-glycerol ⇌ ADP + 1,2-diisotetradecanoyl-sn-glycerol 3-phosphate  (cytosol)
   Genes: bin26.fa_assembly.RAST.CDS.528 and bin26.fa_assembly.RAST.CDS.528_mRNA
   MetaNetX MNXR136251

72. rxn04132 (rxn04132_c0)
   H2O + 5-Hydroxyisourate → CO2 + H+ + (R)-Allantoin  (cytosol)
   KEGG R06063; MetaNetX MNXR110012

73. rxn04133 (rxn04133_c0)
   H2O + 5-Hydroxyisourate → CO2 + H+ + Allantoin  (cytosol)
   KEGG R06064; MetaNetX MNXR110013, MNXR134600

74. RXN-13329 (rxn23589_c0)
   NH3 + Glyoxalate → H2O + Iminoglycine  (cytosol)
   Rhea 33350, 33348; KEGG R10245; MetaNetX MNXR113603

75. rxn12008 (rxn12008_c0), EC 2.5.1.-
   Isopentenyldiphosphate + all-trans-Heptaprenyl diphosphate → Farnesylfarnesylgeraniol + PPi + H+  (cytosol)
   KEGG R05611; MetaNetX MNXR109713

76. stearoyl-cardiolipin synthase (rxn10336_c0)
   2 Phosphatidylglycerol dioctadecanoyl → Glycerol + Stearoylcardiolipin (B. subtilis)  (cytosol)
   MetaNetX MNXR136332

77. diphosphate:D-fructose-6-phosphate 1-phosphotransferase (rxn00551_c0), EC 2.7.1.90
   Phosphate + H+ + D-fructose-1,6-bisphosphate → PPi + D-fructose-6-phosphate  (cytosol)
   KEGG R00764; MetaNetX MNXR138697

Genes: bin26.fa_assembly.RAST.CDS.2042, bin26.fa_assembly.RAST.CDS.2042_mRNA, bin26.fa_assembly.RAST.CDS.1495_mRNA, bin26.fa_assembly.RAST.CDS.644, bin26.fa_assembly.RAST.CDS.1495, bin26.fa_assembly.RAST.CDS.644_mRNA, bin26.fa_assembly.RAST.CDS.1977_mRNA, bin26.fa_assembly.RAST.CDS.1432_mRNA, bin26.fa_assembly.RAST.CDS.1432, bin26.fa_assembly.RAST.CDS.1977, bin26.fa_assembly.RAST.CDS.1422, bin26.fa_assembly.RAST.CDS.1422_mRNA, bin26.fa_assembly.RAST.CDS.198_mRNA, bin26.fa_assembly.RAST.CDS.198, bin26.fa_assembly.RAST.CDS.528, bin26.fa_assembly.RAST.CDS.528_mRNA, bin26.fa_assembly.RAST.CDS.1761_mRNA, bin26.fa_assembly.RAST.CDS.1761, bin26.fa_assembly.RAST.CDS.1173_mRNA, bin26.fa_assembly.RAST.CDS.1173, bin26.fa_assembly.RAST.CDS.217_mRNA, bin26.fa_assembly.RAST.CDS.217, bin26.fa_assembly.RAST.CDS.320_mRNA, bin26.fa_assembly.RAST.CDS.320, bin26.fa_assembly.RAST.CDS.319, bin26.fa_assembly.RAST.CDS.612_mRNA, bin26.fa_assembly.RAST.CDS.612, bin26.fa_assembly.RAST.CDS.221, bin26.fa_assembly.RAST.CDS.221_mRNA, bin26.fa_assembly.RAST.CDS.220, bin26.fa_assembly.RAST.CDS.220_mRNA, bin26.fa_assembly.RAST.CDS.1684, bin26.fa_assembly.RAST.CDS.1496, bin26.fa_assembly.RAST.CDS.1496_mRNA, bin26.fa_assembly.RAST.CDS.1591_mRNA, bin26.fa_assembly.RAST.CDS.915_mRNA, bin26.fa_assembly.RAST.CDS.1593_mRNA, bin26.fa_assembly.RAST.CDS.334_mRNA, bin26.fa_assembly.RAST.CDS.513_mRNA, bin26.fa_assembly.RAST.CDS.1709, bin26.fa_assembly.RAST.CDS.633, bin26.fa_assembly.RAST.CDS.1335, bin26.fa_assembly.RAST.CDS.724, bin26.fa_assembly.RAST.CDS.30_mRNA, bin26.fa_assembly.RAST.CDS.498_mRNA, bin26.fa_assembly.RAST.CDS.1593, bin26.fa_assembly.RAST.CDS.2034_mRNA, bin26.fa_assembly.RAST.CDS.1396_mRNA, bin26.fa_assembly.RAST.CDS.1585_mRNA, bin26.fa_assembly.RAST.CDS.1618, bin26.fa_assembly.RAST.CDS.2100_mRNA, bin26.fa_assembly.RAST.CDS.1695, bin26.fa_assembly.RAST.CDS.1757, bin26.fa_assembly.RAST.CDS.1163_mRNA, bin26.fa_assembly.RAST.CDS.1906, bin26.fa_assembly.RAST.CDS.1594_mRNA, bin26.fa_assembly.RAST.CDS.914, bin26.fa_assembly.RAST.CDS.1088, bin26.fa_assembly.RAST.CDS.1708, bin26.fa_assembly.RAST.CDS.1584_mRNA, bin26.fa_assembly.RAST.CDS.1587, bin26.fa_assembly.RAST.CDS.956_mRNA, bin26.fa_assembly.RAST.CDS.1588_mRNA, bin26.fa_assembly.RAST.CDS.29, bin26.fa_assembly.RAST.CDS.2153_mRNA, bin26.fa_assembly.RAST.CDS.75, bin26.fa_assembly.RAST.CDS.29_mRNA, bin26.fa_assembly.RAST.CDS.826, bin26.fa_assembly.RAST.CDS.915, bin26.fa_assembly.RAST.CDS.939_mRNA, bin26.fa_assembly.RAST.CDS.1583, bin26.fa_assembly.RAST.CDS.906, bin26.fa_assembly.RAST.CDS.633_mRNA, bin26.fa_assembly.RAST.CDS.956, bin26.fa_assembly.RAST.CDS.1592, bin26.fa_assembly.RAST.CDS.1586_mRNA, bin26.fa_assembly.RAST.CDS.1824, bin26.fa_assembly.RAST.CDS.724_mRNA, bin26.fa_assembly.RAST.CDS.30, bin26.fa_assembly.RAST.CDS.857, bin26.fa_assembly.RAST.CDS.2035_mRNA, bin26.fa_assembly.RAST.CDS.1756_mRNA, bin26.fa_assembly.RAST.CDS.2080, bin26.fa_assembly.RAST.CDS.1176, bin26.fa_assembly.RAST.CDS.1620, bin26.fa_assembly.RAST.CDS.1336, bin26.fa_assembly.RAST.CDS.513, bin26.fa_assembly.RAST.CDS.1590, bin26.fa_assembly.RAST.CDS.2153, bin26.fa_assembly.RAST.CDS.2080_mRNA, bin26.fa_assembly.RAST.CDS.605_mRNA, bin26.fa_assembly.RAST.CDS.2100, bin26.fa_assembly.RAST.CDS.341_mRNA, bin26.fa_assembly.RAST.CDS.2155_mRNA, bin26.fa_assembly.RAST.CDS.77, bin26.fa_assembly.RAST.CDS.1584, bin26.fa_assembly.RAST.CDS.1695_mRNA, bin26.fa_assembly.RAST.CDS.1277_mRNA, bin26.fa_assembly.RAST.CDS.789_mRNA, bin26.fa_assembly.RAST.CDS.952, bin26.fa_assembly.RAST.CDS.1590_mRNA, bin26.fa_assembly.RAST.CDS.2035, bin26.fa_assembly.RAST.CDS.341, bin26.fa_assembly.RAST.CDS.75_mRNA, bin26.fa_assembly.RAST.CDS.32_mRNA, bin26.fa_assembly.RAST.CDS.936_mRNA, bin26.fa_assembly.RAST.CDS.1150, bin26.fa_assembly.RAST.CDS.1620_mRNA, bin26.fa_assembly.RAST.CDS.1824_mRNA, bin26.fa_assembly.RAST.CDS.1713_mRNA, bin26.fa_assembly.RAST.CDS.1588, bin26.fa_assembly.RAST.CDS.499, bin26.fa_assembly.RAST.CDS.1756, bin26.fa_assembly.RAST.CDS.499_mRNA, bin26.fa_assembly.RAST.CDS.1589, bin26.fa_assembly.RAST.CDS.1088_mRNA, bin26.fa_assembly.RAST.CDS.952_mRNA, bin26.fa_assembly.RAST.CDS.1594, bin26.fa_assembly.RAST.CDS.1396, bin26.fa_assembly.RAST.CDS.1585, bin26.fa_assembly.RAST.CDS.906_mRNA, bin26.fa_assembly.RAST.CDS.2034, bin26.fa_assembly.RAST.CDS.1755, bin26.fa_assembly.RAST.CDS.1758, bin26.fa_assembly.RAST.CDS.77_mRNA, bin26.fa_assembly.RAST.CDS.2155, bin26.fa_assembly.RAST.CDS.1589_mRNA, bin26.fa_assembly.RAST.CDS.31, bin26.fa_assembly.RAST.CDS.1642_mRNA, bin26.fa_assembly.RAST.CDS.1713, bin26.fa_assembly.RAST.CDS.1587_mRNA, bin26.fa_assembly.RAST.CDS.2120, bin26.fa_assembly.RAST.CDS.32, bin26.fa_assembly.RAST.CDS.322, bin26.fa_assembly.RAST.CDS.497_mRNA, bin26.fa_assembly.RAST.CDS.1642, bin26.fa_assembly.RAST.CDS.1583_mRNA, bin26.fa_assembly.RAST.CDS.1764_mRNA, bin26.fa_assembly.RAST.CDS.914_mRNA, bin26.fa_assembly.RAST.CDS.1781_mRNA, bin26.fa_assembly.RAST.CDS.936, bin26.fa_assembly.RAST.CDS.497, bin26.fa_assembly.RAST.CDS.1525, bin26.fa_assembly.RAST.CDS.1525_mRNA, bin26.fa_assembly.RAST.CDS.31_mRNA, bin26.fa_assembly.RAST.CDS.511, bin26.fa_assembly.RAST.CDS.1592_mRNA, bin26.fa_assembly.RAST.CDS.1764, bin26.fa_assembly.RAST.CDS.1318_mRNA, bin26.fa_assembly.RAST.CDS.1781, bin26.fa_assembly.RAST.CDS.1163, bin26.fa_assembly.RAST.CDS.1926_mRNA, bin26.fa_assembly.RAST.CDS.1318, bin26.fa_assembly.RAST.CDS.826_mRNA, bin26.fa_assembly.RAST.CDS.364_mRNA, bin26.fa_assembly.RAST.CDS.1926, bin26.fa_assembly.RAST.CDS.321, bin26.fa_assembly.RAST.CDS.364, bin26.fa_assembly.RAST.CDS.605, bin26.fa_assembly.RAST.CDS.498, bin26.fa_assembly.RAST.CDS.1591, bin26.fa_assembly.RAST.CDS.789, bin26.fa_assembly.RAST.CDS.1089_mRNA, bin26.fa_assembly.RAST.CDS.1277, bin26.fa_assembly.RAST.CDS.939, bin26.fa_assembly.RAST.CDS.1150_mRNA, bin26.fa_assembly.RAST.CDS.1089, bin26.fa_assembly.RAST.CDS.1586, bin26.fa_assembly.RAST.CDS.334, bin26.fa_assembly.RAST.CDS.1757_mRNA, bin26.fa_assembly.RAST.CDS.1262, bin26.fa_assembly.RAST.CDS.1262_mRNA, bin26.fa_assembly.RAST.CDS.586, bin26.fa_assembly.RAST.CDS.586_mRNA, bin26.fa_assembly.RAST.CDS.587, bin26.fa_assembly.RAST.CDS.587_mRNA, bin26.fa_assembly.RAST.CDS.1677_mRNA, bin26.fa_assembly.RAST.CDS.638, bin26.fa_assembly.RAST.CDS.1619, bin26.fa_assembly.RAST.CDS.262, bin26.fa_assembly.RAST.CDS.1754_mRNA, bin26.fa_assembly.RAST.CDS.849, bin26.fa_assembly.RAST.CDS.1619_mRNA, bin26.fa_assembly.RAST.CDS.1754, bin26.fa_assembly.RAST.CDS.1677, bin26.fa_assembly.RAST.CDS.849_mRNA, bin26.fa_assembly.RAST.CDS.638_mRNA, bin26.fa_assembly.RAST.CDS.1374, bin26.fa_assembly.RAST.CDS.2117_mRNA, bin26.fa_assembly.RAST.CDS.1678_mRNA, bin26.fa_assembly.RAST.CDS.1678, bin26.fa_assembly.RAST.CDS.1118_mRNA, bin26.fa_assembly.RAST.CDS.1374_mRNA, bin26.fa_assembly.RAST.CDS.1118, bin26.fa_assembly.RAST.CDS.365_mRNA, bin26.fa_assembly.RAST.CDS.640_mRNA, bin26.fa_assembly.RAST.CDS.1800_mRNA, bin26.fa_assembly.RAST.CDS.2117, bin26.fa_assembly.RAST.CDS.1800, bin26.fa_assembly.RAST.CDS.779, bin26.fa_assembly.RAST.CDS.1113_mRNA, bin26.fa_assembly.RAST.CDS.365, bin26.fa_assembly.RAST.CDS.183, bin26.fa_assembly.RAST.CDS.779_mRNA, bin26.fa_assembly.RAST.CDS.183_mRNA, bin26.fa_assembly.RAST.CDS.262_mRNA, bin26.fa_assembly.RAST.CDS.640, bin26.fa_assembly.RAST.CDS.1644, bin26.fa_assembly.RAST.CDS.1113, bin26.fa_assembly.RAST.CDS.263, bin26.fa_assembly.RAST.CDS.263_mRNA, bin26.fa_assembly.RAST.CDS.1644_mRNA, bin26.fa_assembly.RAST.CDS.510, bin26.fa_assembly.RAST.CDS.510_mRNA, bin26.fa_assembly.RAST.CDS.572_mRNA, bin26.fa_assembly.RAST.CDS.572, bin26.fa_assembly.RAST.CDS.327, bin26.fa_assembly.RAST.CDS.327_mRNA, bin26.fa_assembly.RAST.CDS.1629, bin26.fa_assembly.RAST.CDS.512, bin26.fa_assembly.RAST.CDS.1115_mRNA, bin26.fa_assembly.RAST.CDS.2116_mRNA, bin26.fa_assembly.RAST.CDS.604, bin26.fa_assembly.RAST.CDS.2116, bin26.fa_assembly.RAST.CDS.2036_mRNA, bin26.fa_assembly.RAST.CDS.354, bin26.fa_assembly.RAST.CDS.354_mRNA, bin26.fa_assembly.RAST.CDS.604_mRNA, bin26.fa_assembly.RAST.CDS.1115, bin26.fa_assembly.RAST.CDS.1473, bin26.fa_assembly.RAST.CDS.1473_mRNA, bin26.fa_assembly.RAST.CDS.2036, bin26.fa_assembly.RAST.CDS.512_mRNA